A KEGG organism pathway
Organism: Sclerotinia sclerotiorum (Eukaryotes > Fungi > Ascomycetes > Leotiomycetes) (part 9 of 10)
The steps and any description are KEGG's general ones. This genome's genes are matched to them by orthology.

## Further reactions
  Glycerone <=> Glycerol. Glycerol + NADP+ <=> Glycerone + NADPH + H+ (R01039, EC 1.1.1.156). Catalysed by glycerol 2-dehydrogenase (NADP+): SS1G_06740.
  4-Aminobutyraldehyde <=> 4-Aminobutanoate. 4-Aminobutyraldehyde + NADP+ + H2O <=> 4-Aminobutanoate + NADPH + H+ (R01986, EC 1.2.1.3). Catalysed by aldehyde dehydrogenase (NAD+): SS1G_00782.
  4-Aminobutyraldehyde <=> 4-Aminobutanoate. 4-Aminobutyraldehyde + NAD+ + H2O <=> 4-Aminobutanoate + NADH + H+ (R02549, EC 1.2.1.3). Catalysed by aldehyde dehydrogenase (NAD+): SS1G_00782.
  N-Methylputrescine <=> 1-Methylpyrrolinium. N-Methylputrescine + Oxygen + H+ <=> 1-Methylpyrrolinium + Hydrogen peroxide + Ammonia (R04027, EC 1.4.3.21). Catalysed by primary-amine oxidase: SS1G_04591, SS1G_11146, SS1G_12311.
  Spermidine <=> Putrescine. Spermidine + Oxygen + H2O <=> Putrescine + 3-Aminopropanal + Hydrogen peroxide (R09077, EC 1.5.3.17). Catalysed by polyamine oxidase: SS1G_07267.
  5-Hydroxy-L-tryptophan <=> 5-Hydroxy-N-formylkynurenine. 5-Hydroxy-L-tryptophan + Oxygen <=> 5-Hydroxy-N-formylkynurenine (R02702, EC 1.13.11.52). Catalysed by indoleamine 2,3-dioxygenase: SS1G_00858, SS1G_08222, SS1G_10307.
  5-Hydroxy-N-formylkynurenine <=> 5-Hydroxykynurenine. 5-Hydroxy-N-formylkynurenine + H2O <=> 5-Hydroxykynurenine + Formate (R04911, EC 3.5.1.9). Catalysed by kynurenine formamidase: SS1G_14081.
  L-Adrenaline <=> L-Metanephrine. S-Adenosyl-L-methionine + L-Adrenaline <=> S-Adenosyl-L-homocysteine + L-Metanephrine (R02920, EC 2.1.1.6). Catalysed by catechol O-methyltransferase: SS1G_08337.
  3,4-Dihydroxymandelaldehyde <=> 3,4-Dihydroxyphenylethyleneglycol. 3,4-Dihydroxyphenylethyleneglycol + NAD+ <=> 3,4-Dihydroxymandelaldehyde + NADH + H+ (R04880, EC 1.1.1.1). Catalysed by S-(hydroxymethyl)glutathione dehydrogenase / alcohol dehydrogenase: SS1G_10135; alcohol dehydrogenase, propanol-preferring: SS1G_04794, SS1G_13409.
  3,4-Dihydroxyphenylethyleneglycol <=> 3-Methoxy-4-hydroxyphenylethyleneglycol. S-Adenosyl-L-methionine + 3,4-Dihydroxyphenylethyleneglycol <=> S-Adenosyl-L-homocysteine + 3-Methoxy-4-hydroxyphenylethyleneglycol (R04881, EC 2.1.1.6). Catalysed by catechol O-methyltransferase: SS1G_08337.
  3,4-Dihydroxymandelate <=> 3-Methoxy-4-hydroxymandelate. S-Adenosyl-L-methionine + 3,4-Dihydroxymandelate <=> S-Adenosyl-L-homocysteine + 3-Methoxy-4-hydroxymandelate (R04887, EC 2.1.1.6). Catalysed by catechol O-methyltransferase: SS1G_08337.
  L-Noradrenaline <=> L-Normetanephrine. S-Adenosyl-L-methionine + L-Noradrenaline <=> S-Adenosyl-L-homocysteine + L-Normetanephrine (R02534, EC 2.1.1.6). Catalysed by catechol O-methyltransferase: SS1G_08337.
  Creatinine <=> N-Methylhydantoin. Creatinine + H2O <=> N-Methylhydantoin + Ammonia (R02922, EC 3.5.4.21). Catalysed by cytosine/creatinine deaminase: SS1G_14279.
  L-Glutamate 5-semialdehyde <=> L-Glutamate. L-Glutamate 5-semialdehyde + NAD+ + H2O <=> L-Glutamate + NADH + H+ (R00245, EC 1.2.1.88). Catalysed by 1-pyrroline-5-carboxylate dehydrogenase: SS1G_01099.
  3'-Phosphoadenylyl sulfate <=> Adenylyl sulfate. 3'-Phosphoadenylyl sulfate + H2O <=> Adenylyl sulfate + Orthophosphate (R00508, EC 3.1.3.7). Catalysed by 3'(2'), 5'-bisphosphate nucleotidase: SS1G_02192.
  D-Galactose <=> D-Galactonate. D-Galactose + Oxygen + H2O <=> D-Galactonate + Hydrogen peroxide (R01098, EC 1.1.3.9). Catalysed by galactose oxidase: SS1G_13392.
  Arabinan <=> L-Arabinose. Arabinan + H2O <=> Arabinan + L-Arabinose (R01762, EC 3.2.1.55). Catalysed by alpha-L-arabinofuranosidase: SS1G_00929, SS1G_03602; non-reducing end alpha-L-arabinofuranosidase: SS1G_02462.
  Lactose <=> alpha-D-Glucose + D-Galactose. Lactose + H2O <=> alpha-D-Glucose + D-Galactose (R01678, EC 3.2.1.23). Catalysed by beta-galactosidase: SS1G_11763.
  Raffinose <=> Sucrose. Raffinose + H2O <=> D-Galactose + Sucrose (R01103, EC 3.2.1.22). Catalysed by alpha-galactosidase: SS1G_01799, SS1G_03386, SS1G_04662.
  Raffinose <=> Melibiose. Raffinose + H2O <=> Melibiose + D-Fructose (R02410, EC 3.2.1.26). Catalysed by beta-fructofuranosidase: SS1G_07184.
  Melibiose <=> D-Glucose. Melibiose + H2O <=> D-Galactose + D-Glucose (R01101, EC 3.2.1.22). Catalysed by alpha-galactosidase: SS1G_01799, SS1G_03386, SS1G_04662.
  Stachyose <=> D-Gal alpha 1->6D-Gal alpha 1->6D-Glucose. Stachyose + H2O <=> D-Gal alpha 1->6D-Gal alpha 1->6D-Glucose + D-Fructose (R03635, EC 3.2.1.26). Catalysed by beta-fructofuranosidase: SS1G_07184.
  D-Gal alpha 1->6D-Gal alpha 1->6D-Glucose <=> D-Galactose. D-Gal alpha 1->6D-Gal alpha 1->6D-Glucose + H2O <=> D-Galactose + Melibiose (R05549, EC 3.2.1.22). Catalysed by alpha-galactosidase: SS1G_01799, SS1G_03386, SS1G_04662.
  Raffinose <=> Stachyose. Stachyose + H2O <=> Raffinose + D-Galactose (R03634, EC 3.2.1.22). Catalysed by alpha-galactosidase: SS1G_01799, SS1G_03386, SS1G_04662.
  1-Alkyl-2-acylglycerol <=> 1-Alkyl-2-acylglycerophosphoethanolamine. CDP-ethanolamine + 1-Alkyl-2-acylglycerol <=> CMP + 1-Alkyl-2-acylglycerophosphoethanolamine (R06364, EC 2.7.8.1). Catalysed by ethanolaminephosphotransferase: SS1G_02554.
  sn-Glycerol 3-phosphate <=> Glycerol. sn-Glycerol 3-phosphate + H2O <=> Glycerol + Orthophosphate (R00841, EC 3.1.3.21). Catalysed by glycerol-1-phosphatase: SS1G_01563.
  sn-Glycerol 3-phosphate <=> Glycerone phosphate. sn-Glycerol 3-phosphate + NAD+ <=> Glycerone phosphate + NADH + H+ (R00842, EC 1.1.1.8). Catalysed by glycerol-3-phosphate dehydrogenase (NAD+): SS1G_12794.
  sn-Glycerol 3-phosphate <=> Glycerol. ATP + Glycerol <=> ADP + sn-Glycerol 3-phosphate (R00847, EC 2.7.1.30). Catalysed by glycerol kinase: SS1G_00451, SS1G_05318.
  sn-Glycerol 3-phosphate <=> Glycerone phosphate. sn-Glycerol 3-phosphate + FAD <=> Glycerone phosphate + FADH2 (R00848, EC 1.1.5.3). Catalysed by glycerol-3-phosphate dehydrogenase: SS1G_10895.
  1-Acyl-sn-glycerol 3-phosphate <=> Acylglycerone phosphate. 1-Acyl-sn-glycerol 3-phosphate + NADP+ <=> Acylglycerone phosphate + NADPH + H+ (R02756, EC 1.1.1.101). Catalysed by 1-acylglycerone phosphate reductase: SS1G_04317, SS1G_08457.
  O-Alkylglycerone phosphate <=> 1-Alkyl-sn-glycero-3-phosphate. 1-Alkyl-sn-glycero-3-phosphate + NADP+ <=> O-Alkylglycerone phosphate + NADPH + H+ (R04360, EC 1.1.1.101). Catalysed by 1-acylglycerone phosphate reductase: SS1G_04317, SS1G_08457.
  2-Acetyl-1-alkyl-sn-glycero-3-phosphocholine <=> 1-Organyl-2-lyso-sn-glycero-3-phosphocholine. Acetyl-CoA + 1-Organyl-2-lyso-sn-glycero-3-phosphocholine <=> CoA + 2-Acetyl-1-alkyl-sn-glycero-3-phosphocholine (R03437, EC 2.3.1.67). Catalysed by lysophospholipid acyltransferase: SS1G_00426.
  1-Organyl-2-lyso-sn-glycero-3-phosphocholine <=> 1-Radyl-2-acyl-sn-glycero-3-phosphocholine. 1-Radyl-2-acyl-sn-glycero-3-phosphocholine + H2O <=> 1-Organyl-2-lyso-sn-glycero-3-phosphocholine + Carboxylate (R07387, EC 3.1.1.4). Catalysed by TAG lipase / steryl ester hydrolase / phospholipase A2 / LPA acyltransferase: SS1G_04723; cytosolic phospholipase A2: SS1G_13344.
  2-Acetyl-1-alkyl-sn-glycero-3-phosphocholine <=> 1-Organyl-2-lyso-sn-glycero-3-phosphocholine. 2-Acetyl-1-alkyl-sn-glycero-3-phosphocholine + H2O <=> 1-Organyl-2-lyso-sn-glycero-3-phosphocholine + Acetate (R04452, EC 3.1.1.47). Catalysed by platelet-activating factor acetylhydrolase: SS1G_01537, SS1G_06182; platelet-activating factor acetylhydrolase IB subunit alpha: SS1G_05875.
  1,2-Diacyl-sn-glycerol <=> Triacylglycerol. Phospholipid + 1,2-Diacyl-sn-glycerol <=> Lysophospholipid + Triacylglycerol (R05333, EC 2.3.1.158). Catalysed by phospholipid:diacylglycerol acyltransferase: SS1G_11136.
  1,2-Diacyl-sn-glycerol <=> Phosphatidate. CTP + 1,2-Diacyl-sn-glycerol <=> CDP + Phosphatidate (R09944, EC 2.7.1.174). Catalysed by diacylglycerol kinase (CTP): SS1G_12219.
  N-Acetyl-D-glucosamine 6-phosphate <=> D-Glucosamine 6-phosphate. N-Acetyl-D-glucosamine 6-phosphate + H2O <=> D-Glucosamine 6-phosphate + Acetate (R02059, EC 3.5.1.25). Catalysed by N-acetylglucosamine-6-phosphate deacetylase: SS1G_12836, SS1G_14322.
  cis-4-Hydroxy-D-proline <=> 1-Pyrroline-4-hydroxy-2-carboxylate. cis-4-Hydroxy-D-proline + Oxygen <=> 1-Pyrroline-4-hydroxy-2-carboxylate + Hydrogen peroxide (R04221, EC 1.4.3.3). Catalysed by D-amino-acid oxidase: SS1G_08525, SS1G_13657.
  3-(Methylthio)propanoate <=> 1,2-Dihydroxy-5-(methylthio)pent-1-en-3-one. 1,2-Dihydroxy-5-(methylthio)pent-1-en-3-one + Oxygen <=> 3-(Methylthio)propanoate + Formate + CO (R07363, EC 1.13.11.53). Catalysed by 1,2-dihydroxy-3-keto-5-methylthiopentene dioxygenase: SS1G_00301.
  Ethylene oxide <=> Ethylene glycol. Ethylene oxide + H2O <=> Ethylene glycol (R05842, EC 3.3.2.10). Catalysed by soluble epoxide hydrolase / lipid-phosphate phosphatase: SS1G_08093, SS1G_13652.
  Methanol <=> Formaldehyde. Methanol + Oxygen <=> Formaldehyde + Hydrogen peroxide (R00608, EC 1.1.3.13). Catalysed by alcohol oxidase: SS1G_00840, SS1G_01984.
  Phytic acid <=> 1-Diphosinositol pentakisphosphate. ATP + Phytic acid <=> ADP + 1-Diphosinositol pentakisphosphate (R05799, EC 2.7.4.24). Catalysed by inositol-hexakisphosphate/diphosphoinositol-pentakisphosphate 1-kinase: SS1G_09389.
  1-Diphosinositol pentakisphosphate <=> 1D-myo-Inositol 1,5-bis(diphosphate) 2,3,4,6-tetrakisphosphate. ATP + 1-Diphosinositol pentakisphosphate <=> ADP + 1D-myo-Inositol 1,5-bis(diphosphate) 2,3,4,6-tetrakisphosphate (R10548, EC 2.7.4.21). Catalysed by inositol-hexakisphosphate 5-kinase: SS1G_02469.
  Phytic acid <=> 5-PP-InsP5. ATP + Phytic acid <=> ADP + 5-PP-InsP5 (R09087, EC 2.7.4.21). Catalysed by inositol-hexakisphosphate 5-kinase: SS1G_02469.
  5-PP-InsP5 <=> 1D-myo-Inositol 1,5-bis(diphosphate) 2,3,4,6-tetrakisphosphate. ATP + 5-PP-InsP5 <=> ADP + 1D-myo-Inositol 1,5-bis(diphosphate) 2,3,4,6-tetrakisphosphate (R08964, EC 2.7.4.24). Catalysed by inositol-hexakisphosphate/diphosphoinositol-pentakisphosphate 1-kinase: SS1G_09389.
  Lactosylceramide <=> Globotriaosylceramide. H2O + Globotriaosylceramide <=> D-Galactose + Lactosylceramide (R05961, EC 3.2.1.22). Catalysed by alpha-galactosidase: SS1G_01799, SS1G_03386, SS1G_04662.
  Globotriaosylceramide <=> Globoside. H2O + Globoside <=> N-Acetyl-D-galactosamine + Globotriaosylceramide (R05963, EC 3.2.1.52). Catalysed by hexosaminidase: SS1G_10038.
  GM3 <=> GM2. GM2 + H2O <=> GM3 + N-Acetyl-D-galactosamine (R06004, EC 3.2.1.52). Catalysed by hexosaminidase: SS1G_10038.
  Pectate <=> D-Galacturonate. Pectate + H2O <=> D-Galacturonate + Pectate (R01982, EC 3.2.1.15, 3.2.1.67). Catalysed by polygalacturonase: SS1G_01009, SS1G_04177, SS1G_10167, SS1G_10698, SS1G_11057; galacturan 1,4-alpha-galacturonidase: SS1G_02553, SS1G_03540, SS1G_04207, SS1G_04552, SS1G_05832, SS1G_08634.
  Pectate <=> 4-(4-Deoxy-alpha-D-gluc-4-enuronosyl)-D-galacturonate. Pectate <=> 4-(4-Deoxy-alpha-D-gluc-4-enuronosyl)-D-galacturonate + Pectate (R02361, EC 4.2.2.2). Catalysed by pectate lyase: SS1G_00238.
  Phosphatidylethanolamine <=> Phosphatidate. Phosphatidylethanolamine + H2O <=> Ethanolamine + Phosphatidate (R02051, EC 3.1.4.4). Catalysed by phospholipase D1/2: SS1G_01809, SS1G_04964, SS1G_08193.
  CDP-diacylglycerol <=> Phosphatidylglycerophosphate. CDP-diacylglycerol + sn-Glycerol 3-phosphate <=> CMP + Phosphatidylglycerophosphate (R01801, EC 2.7.8.5). Catalysed by CDP-diacylglycerol---glycerol-3-phosphate 3-phosphatidyltransferase: SS1G_00619.
  Phosphatidylglycerophosphate <=> Phosphatidylglycerol. Phosphatidylglycerophosphate + H2O <=> Phosphatidylglycerol + Orthophosphate (R02029, EC 3.1.3.27). Catalysed by phosphatidylglycerophosphatase: SS1G_11632.
  CDP-diacylglycerol + Phosphatidylglycerol <=> Cardiolipin. Phosphatidylglycerol + CDP-diacylglycerol <=> Cardiolipin + CMP (R02030, EC 2.7.8.41). Catalysed by cardiolipin synthase (CMP-forming): SS1G_00029.
  D-Glucose 6-phosphate <=> D-Glucose. ATP + D-Glucose <=> ADP + D-Glucose 6-phosphate (R00299, EC 2.7.1.1). Catalysed by hexokinase: SS1G_01273, SS1G_05407, SS1G_12834.
  D-Glucose 6-phosphate <=> D-Fructose 6-phosphate (R00771, EC 5.3.1.9). Catalysed by glucose-6-phosphate isomerase: SS1G_14456.
  D-Glucose 6-phosphate <=> 1D-myo-Inositol 3-phosphate (R07324, EC 5.5.1.4). Catalysed by myo-inositol-1-phosphate synthase: SS1G_01011.
  D-Ornithine <=> 5-Amino-2-oxopentanoic acid. D-Ornithine + H2O + Oxygen <=> 5-Amino-2-oxopentanoic acid + Ammonia + Hydrogen peroxide (R02457, EC 1.4.3.3). Catalysed by D-amino-acid oxidase: SS1G_08525, SS1G_13657.
  D-Ornithine <=> D-Arginine. D-Arginine + H2O <=> D-Ornithine + Urea (R02458, EC 3.5.3.10). Catalysed by guanidinobutyrase / D-arginase: SS1G_00861, SS1G_05210, SS1G_13725.
  Lactosylceramide <=> Glucosylceramide. Lactosylceramide + H2O <=> Glucosylceramide + D-Galactose (R03355, EC 3.2.1.23). Catalysed by beta-galactosidase: SS1G_11763.
  Lactosylceramide sulfate <=> Gangliotriaosylceramide-II3 sulfate. Gangliotriaosylceramide-II3 sulfate + H2O <=> Lactosylceramide sulfate + N-Acetyl-D-galactosamine (R12963, EC 3.2.1.52). Catalysed by hexosaminidase: SS1G_10038.
  Glutathione <=> Cys-Gly. Glutathione + H2O <=> Cys-Gly + L-Glutamate (R00494, EC 3.4.19.13). Catalysed by gamma-glutamyltranspeptidase / glutathione hydrolase: SS1G_05330, SS1G_10940, SS1G_14127.
  Cys-Gly <=> Glycine + L-Cysteine. Cys-Gly + H2O <=> L-Cysteine + Glycine (R00899, EC 3.4.13.-). Catalysed by Cys-Gly metallodipeptidase DUG1: SS1G_10529.
  Glutathione <=> (5-L-Glutamyl)-L-amino acid. Glutathione + L-Amino acid <=> Cys-Gly + (5-L-Glutamyl)-L-amino acid (R01262, EC 2.3.2.2). Catalysed by gamma-glutamyltranspeptidase / glutathione hydrolase: SS1G_05330, SS1G_10940, SS1G_14127.
  Glutathione <=> R-S-Glutathione. RX + Glutathione <=> Halide + R-S-Glutathione (R03522, EC 2.5.1.18). Catalysed by glutathione S-transferase: SS1G_00703, SS1G_01918, SS1G_01922, SS1G_06623, SS1G_07195, SS1G_07319, SS1G_08925, SS1G_09479, SS1G_10108, SS1G_10295, SS1G_12248, SS1G_14440; glutathione S-transferase kappa 1: SS1G_12640.
  R-S-Glutathione <=> R-S-Cysteinylglycine. R-S-Glutathione + H2O <=> R-S-Cysteinylglycine + L-Glutamate (R03916, EC 2.3.2.2). Catalysed by gamma-glutamyltranspeptidase / glutathione hydrolase: SS1G_05330, SS1G_10940, SS1G_14127.
  R-S-Cysteinylglycine <=> S-Substituted L-cysteine. R-S-Cysteinylglycine + H2O <=> S-Substituted L-cysteine + Glycine (R04951, EC 3.4.13.-). Catalysed by Cys-Gly metallodipeptidase DUG1: SS1G_10529.
  Glutathione disulfide <=> Glutathione. 2 Glutathione + NADP+ <=> Glutathione disulfide + NADPH + H+ (R00115, EC 1.8.1.7). Catalysed by glutathione reductase (NADPH): SS1G_05927, SS1G_10724.
  Glutathione <=> 5-Oxoproline + Cys-Gly. Glutathione <=> Cys-Gly + 5-Oxoproline (R11861, EC 4.3.2.7). Catalysed by glutathione-specific gamma-glutamylcyclotransferase: SS1G_02887.
  Glutathione disulfide <=> Glutathione. 2 Glutathione + ROOH <=> Glutathione disulfide + H2O + ROH (R12578, EC 1.11.1.27). Catalysed by glutaredoxin/glutathione-dependent peroxiredoxin: SS1G_02121, SS1G_04704.
  Dolichyl diphosphate <=> Dolichyl phosphate. Dolichyl diphosphate + H2O <=> Dolichyl phosphate + Orthophosphate (R01004, EC 3.6.1.43). Catalysed by dolichyldiphosphatase: SS1G_09062.
  Nitroalkane <=> Nitrite. Ethylnitronate + Oxygen + Reduced FMN <=> Acetaldehyde + Nitrite + FMN + H2O (R00025, EC 1.13.12.16). Catalysed by nitronate monooxygenase: SS1G_06113, SS1G_10881.
  P1,P3-Bis(5'-adenosyl) triphosphate <=> ADP. P1,P3-Bis(5'-adenosyl) triphosphate + H2O <=> ADP + AMP (R00187, EC 3.6.1.29). Catalysed by bis(5'-adenosyl)-triphosphatase: SS1G_01917.
  4-Hydroxy-2-oxoglutarate <=> Glyoxylate. 4-Hydroxy-2-oxoglutarate <=> Pyruvate + Glyoxylate (R00470, EC 4.1.3.16). Catalysed by 4-hydroxy-2-oxoglutarate aldolase: SS1G_02917, SS1G_04053.
  L-Asparagine <=> L-Aspartate. L-Asparagine + H2O <=> L-Aspartate + Ammonia (R00485, EC 3.5.1.1). Catalysed by L-asparaginase: SS1G_02114, SS1G_04931.
  Formamide <=> Ammonia. Formamide + H2O <=> Formate + Ammonia (R00524, EC 3.5.1.49). Catalysed by formamidase: SS1G_12029.
  Nitrile <=> Ammonia. Nitrile + 2 H2O <=> Carboxylate + Ammonia (R00540, EC 3.5.5.1). Catalysed by nitrilase: SS1G_01487, SS1G_01652, SS1G_10174, SS1G_10951.
  L-Asparagine <=> L-Aspartate. ATP + L-Aspartate + L-Glutamine + H2O <=> AMP + Diphosphate + L-Asparagine + L-Glutamate (R00578, EC 6.3.5.4). Catalysed by asparagine synthase (glutamine-hydrolysing): SS1G_10649.
  ITP <=> IDP. ITP + H2O <=> IDP + Orthophosphate (R00719, EC 3.6.1.5). Catalysed by Golgi apyrase: SS1G_08469.
  IDP <=> IMP. IDP + H2O <=> IMP + Orthophosphate (R00961, EC 3.6.1.5). Catalysed by Golgi apyrase: SS1G_08469.
  ITP <=> IDP. ATP + IDP <=> ADP + ITP (R00722, EC 2.7.4.6). Catalysed by nucleoside-diphosphate kinase: SS1G_01679.
  Ethanol <=> Acetaldehyde. Ethanol + NADP+ <=> Acetaldehyde + NADPH + H+ (R00746, EC 1.1.1.2). Catalysed by alcohol dehydrogenase (NADP+): SS1G_00401, SS1G_00884, SS1G_06748, SS1G_07135, SS1G_09135, SS1G_10565.
  Ethanol <=> Acetaldehyde. Ethanol + NAD+ <=> Acetaldehyde + NADH + H+ (R00754, EC 1.1.1.1). Catalysed by S-(hydroxymethyl)glutathione dehydrogenase / alcohol dehydrogenase: SS1G_10135; alcohol dehydrogenase, propanol-preferring: SS1G_04794, SS1G_13409.
  2-(alpha-Hydroxyethyl)thiamine diphosphate <=> Acetaldehyde. Acetaldehyde + Thiamin diphosphate <=> 2-(alpha-Hydroxyethyl)thiamine diphosphate (R00755, EC 4.1.1.1). Catalysed by pyruvate decarboxylase: SS1G_10985.
  Mannitol <=> D-Fructose. Mannitol + NADP+ <=> D-Fructose + NADPH + H+ (R00870, EC 1.1.1.138). Catalysed by mannitol 2-dehydrogenase (NADP+): SS1G_08799.
  D-Sorbitol <=> D-Fructose. D-Sorbitol + NAD+ <=> D-Fructose + NADH + H+ (R00875, EC 1.1.1.14). Catalysed by L-iditol 2-dehydrogenase: SS1G_09416, SS1G_12678.
  P1,P4-Bis(5'-uridyl) tetraphosphate <=> UTP. P1,P4-Bis(5'-uridyl) tetraphosphate + H2O <=> UTP + UMP (R00969, EC 3.6.1.17). Catalysed by bis(5'-nucleosidyl)-tetraphosphatase: SS1G_02416.
  Dolichyl phosphate D-mannose <=> GDP-mannose + Dolichyl phosphate. GDP-mannose + Dolichyl phosphate <=> GDP + Dolichyl phosphate D-mannose (R01009, EC 2.4.1.83). Catalysed by dolichol-phosphate mannosyltransferase: SS1G_06807; dolichol phosphate-mannose biosynthesis regulatory protein: SS1G_12662; dolichol-phosphate mannosyltransferase subunit 3: SS1G_04744.
  D-Ribose <=> D-Ribose 5-phosphate. ATP + D-Ribose <=> ADP + D-Ribose 5-phosphate (R01051, EC 2.7.1.15). Catalysed by ribokinase: SS1G_03789.
  ADP-ribose <=> D-Ribose 5-phosphate. ADP-ribose + H2O <=> AMP + D-Ribose 5-phosphate (R01054, EC 3.6.1.13, 3.6.1.-). Catalysed by ADP-ribose diphosphatase: SS1G_03418.
  P1,P4-Bis(5'-guanosyl) tetraphosphate <=> GTP. P1,P4-Bis(5'-guanosyl) tetraphosphate + H2O <=> GTP + GMP (R01232, EC 3.6.1.17). Catalysed by bis(5'-nucleosidyl)-tetraphosphatase: SS1G_02416.
  Nicotinamide-beta-riboside <=> Nicotinamide. Nicotinamide-beta-riboside + H2O <=> Nicotinamide + D-Ribose (R01273, EC 3.2.2.3). Catalysed by uridine nucleosidase: SS1G_13288.
  2-Oxosuccinamate <=> Oxaloacetate. 2-Oxosuccinamate + H2O <=> Oxaloacetate + Ammonia (R00348, EC 3.5.1.3). Catalysed by omega-amidase: SS1G_10281.
  Acyl-[acyl-carrier protein] <=> trans-2,3-Dehydroacyl-[acyl-carrier protein]. Acyl-[acyl-carrier protein] + NADP+ <=> trans-2,3-Dehydroacyl-[acyl-carrier protein] + NADPH + H+ (R01404, EC 1.3.1.-). Catalysed by fatty acid synthase subunit beta, fungi type: SS1G_13073; mitochondrial enoyl-[acyl-carrier protein] reductase / trans-2-enoyl-CoA reductase: SS1G_11336.
  Formamide <=> Hydrogen cyanide. Formamide <=> Hydrogen cyanide + H2O (R01408, EC 4.2.1.66). Catalysed by cyanide hydratase: SS1G_13754.
  5-Methylcytosine <=> Thymine. 5-Methylcytosine + H2O <=> Thymine + Ammonia (R01411, EC 3.5.4.1). Catalysed by cytosine/creatinine deaminase: SS1G_14279.
  1,4-beta-D-Xylan <=> D-Xylose. D-Xylose + 1,4-beta-D-Xylan <=> 1,4-beta-D-Xylan + H2O (R01433, EC 3.2.1.37). Catalysed by xylan 1,4-beta-xylosidase: SS1G_01493.
  D-Arabinono-1,4-lactone <=> D-Arabinose. D-Arabinose + NAD+ <=> D-Arabinono-1,4-lactone + NADH + H+ (R01574, EC 1.1.1.116). Catalysed by D-arabinose 1-dehydrogenase: SS1G_04738.
  D-Arabinono-1,4-lactone <=> Dehydro-D-arabinono-1,4-lactone. D-Arabinono-1,4-lactone + Oxygen <=> Dehydro-D-arabinono-1,4-lactone + Hydrogen peroxide (R02715, EC 1.1.3.37). Catalysed by D-arabinono-1,4-lactone oxidase: SS1G_14188.
  D-Xylose <=> D-Xylonolactone. D-Xylose + NADP+ <=> D-Xylonolactone + NADPH + H+ (R01430, EC 1.1.1.179). Catalysed by D-xylose 1-dehydrogenase (NADP+, D-xylono-1,5-lactone-forming): SS1G_01863.
  D-Xylose <=> Xylitol. Xylitol + NADP+ <=> D-Xylose + NADPH + H+ (R01431, EC 1.1.1.307, 1.1.1.431). Catalysed by D-xylose reductase: SS1G_05911.
  D-Xylose <=> Xylitol. Xylitol + NAD+ <=> D-Xylose + NADH + H+ (R09477, EC 1.1.1.307, 1.1.1.430). Catalysed by D-xylose reductase: SS1G_05911.
  Deoxycytidine <=> dCMP. dCMP + H2O <=> Deoxycytidine + Orthophosphate (R01664, EC 3.1.3.89). Catalysed by 5'-deoxynucleotidase: SS1G_13952.
  Pyridoxal <=> Pyridoxine. Pyridoxine + NADP+ <=> Pyridoxal + NADPH + H+ (R01708, EC 1.1.1.65). Catalysed by pyridoxine 4-dehydrogenase: SS1G_01199.
  Pyridoxal <=> Pyridoxamine. Pyridoxamine + H2O + Oxygen <=> Pyridoxal + Ammonia + Hydrogen peroxide (R01710, EC 1.4.3.5). Catalysed by pyridoxamine 5'-phosphate oxidase: SS1G_08633, SS1G_13739.
  Pyridoxal <=> Pyridoxine. Pyridoxine + Oxygen <=> Pyridoxal + Hydrogen peroxide (R01711, EC 1.4.3.5). Catalysed by pyridoxamine 5'-phosphate oxidase: SS1G_08633, SS1G_13739.
  (R)-S-Lactoylglutathione <=> (R)-Lactate. (R)-S-Lactoylglutathione + H2O <=> Glutathione + (R)-Lactate (R01736, EC 3.1.2.6). Catalysed by hydroxyacylglutathione hydrolase: SS1G_00290.
  O-Acetyl-L-homoserine <=> L-Homoserine. Acetyl-CoA + L-Homoserine <=> CoA + O-Acetyl-L-homoserine (R01776, EC 2.3.1.31). Catalysed by homoserine O-acetyltransferase/O-succinyltransferase: SS1G_02724.
  Quinate <=> 3-Dehydroquinate. Quinate + NAD+ <=> 3-Dehydroquinate + NADH + H+ (R01872, EC 1.1.1.24). Catalysed by quinate dehydrogenase: SS1G_09188.
  ADP-ribose <=> alpha-D-Ribose 1-phosphate. ADP-ribose + H2O <=> alpha-D-Ribose 1-phosphate + AMP (R01885, EC 3.6.1.21). Catalysed by ADP-sugar diphosphatase: SS1G_03417.
  D-Glucosamine <=> D-Glucosamine 6-phosphate. ATP + D-Glucosamine <=> ADP + D-Glucosamine 6-phosphate (R01961, EC 2.7.1.1). Catalysed by hexokinase: SS1G_01273, SS1G_05407, SS1G_12834.
  O-Acetyl-L-homoserine <=> L-Homocysteine. O-Acetyl-L-homoserine + Thiosulfate + Thioredoxin + H+ <=> L-Homocysteine + Sulfite + Thioredoxin disulfide + Acetate (R02026). Catalysed by cystathionine gamma-synthase: SS1G_11000.
  Imidazole-4-acetaldehyde <=> Imidazole-4-acetate. Imidazole-4-acetaldehyde + NAD+ + H2O <=> Imidazole-4-acetate + NADH + H+ (R04065, EC 1.2.1.3). Catalysed by aldehyde dehydrogenase (NAD+): SS1G_00782.
  D-Mannitol 1-phosphate <=> D-Fructose 6-phosphate. D-Mannitol 1-phosphate + NAD+ <=> D-Fructose 6-phosphate + NADH + H+ (R00758, EC 1.1.1.17). Catalysed by mannitol-1-phosphate 5-dehydrogenase: SS1G_14022.
  5alpha-Pregnane-3,20-dione <=> Progesterone. 5alpha-Pregnane-3,20-dione + NADP+ <=> Progesterone + NADPH + H+ (R02208, EC 1.3.1.22). Catalysed by 3-oxo-5-alpha-steroid 4-dehydrogenase 3 / polyprenol reductase: SS1G_06974.
  Arachidonate <=> Phosphatidylcholine. Phosphatidylcholine + H2O <=> 1-Acyl-sn-glycero-3-phosphocholine + Arachidonate (R01317, EC 3.1.1.4). Catalysed by TAG lipase / steryl ester hydrolase / phospholipase A2 / LPA acyltransferase: SS1G_04723; cytosolic phospholipase A2: SS1G_13344.
  14,15-EET <=> 14,15-DHET. 14,15-EET + H2O <=> 14,15-DHET (R07108, EC 3.3.2.10). Catalysed by soluble epoxide hydrolase / lipid-phosphate phosphatase: SS1G_08093, SS1G_13652.
  11,12-EET <=> 11,12-DHET. 11,12-EET + H2O <=> 11,12-DHET (R07109, EC 3.3.2.10). Catalysed by soluble epoxide hydrolase / lipid-phosphate phosphatase: SS1G_08093, SS1G_13652.
  8,9-EET <=> 8,9-DHET. 8,9-EET + H2O <=> 8,9-DHET (R07110, EC 3.3.2.10). Catalysed by soluble epoxide hydrolase / lipid-phosphate phosphatase: SS1G_08093, SS1G_13652.
  5,6-EET <=> 5,6-DHET. 5,6-EET + H2O <=> 5,6-DHET (R07111, EC 3.3.2.10). Catalysed by soluble epoxide hydrolase / lipid-phosphate phosphatase: SS1G_08093, SS1G_13652.
  Nicotinamide-beta-riboside <=> Nicotinamide D-ribonucleotide. Nicotinamide D-ribonucleotide + H2O <=> Nicotinamide-beta-riboside + Orthophosphate (R02323, EC 3.1.3.-). Catalysed by IMP and pyridine-specific 5'-nucleotidase: SS1G_11331; pyrimidine and pyridine-specific 5'-nucleotidase: SS1G_01911.
  Nicotinamide D-ribonucleotide <=> NAD+. NAD+ + H2O <=> AMP + Nicotinamide D-ribonucleotide (R00103, EC 3.6.1.22). Catalysed by NAD+ diphosphatase: SS1G_07708.
  Nicotinamide D-ribonucleotide <=> NAD+. ATP + Nicotinamide D-ribonucleotide <=> Diphosphate + NAD+ (R00137, EC 2.7.7.1, 2.7.7.18). Catalysed by nicotinamide mononucleotide adenylyltransferase: SS1G_02223; nicotinamide-nucleotide adenylyltransferase: SS1G_10929.
  Nicotinamide-beta-riboside <=> Nicotinamide D-ribonucleotide. ATP + Nicotinamide-beta-riboside <=> ADP + Nicotinamide D-ribonucleotide (R02324, EC 2.7.1.22). Catalysed by nicotinamide/nicotinate riboside kinase: SS1G_03828.
  L-Rhamnofuranose <=> L-Rhamnono-1,4-lactone. L-Rhamnofuranose + NAD+ <=> L-Rhamnono-1,4-lactone + NADH + H+ (R03942, EC 1.1.1.173). Catalysed by L-rhamnose 1-dehydrogenase: SS1G_10326.
  L-Rhamnono-1,4-lactone <=> L-Rhamnonate. L-Rhamnono-1,4-lactone + H2O <=> L-Rhamnonate (R03772, EC 3.1.1.65). Catalysed by L-rhamnono-1,4-lactonase: SS1G_00981.
  L-Rhamnonate <=> 2-Dehydro-3-deoxy-L-rhamnonate. L-Rhamnonate <=> 2-Dehydro-3-deoxy-L-rhamnonate + H2O (R03774, EC 4.2.1.90). Catalysed by L-rhamnonate dehydratase: SS1G_10325.
  2-Dehydro-3-deoxy-L-rhamnonate <=> (S)-Lactaldehyde. 2-Dehydro-3-deoxy-L-rhamnonate <=> (S)-Lactaldehyde + Pyruvate (R02261, EC 4.1.2.53). Catalysed by 2-keto-3-deoxy-L-rhamnonate aldolase: SS1G_00980, SS1G_10069.
  Deoxycytidine <=> Deoxyuridine. Deoxycytidine + H2O <=> Deoxyuridine + Ammonia (R02485, EC 3.5.4.5). Catalysed by cytidine deaminase: SS1G_07982.
  Deoxyuridine <=> dUMP. dUMP + H2O <=> Deoxyuridine + Orthophosphate (R02102, EC 3.1.3.89). Catalysed by 5'-deoxynucleotidase: SS1G_13952.
  Cinnamoyl-CoA <=> trans-Cinnamate. ATP + trans-Cinnamate + CoA <=> AMP + Diphosphate + Cinnamoyl-CoA (R02255, EC 6.2.1.12). Catalysed by 4-coumarate--CoA ligase: SS1G_09295, SS1G_12801.
  (R)-S-Lactoylglutathione <=> Methylglyoxal. (R)-S-Lactoylglutathione <=> Glutathione + Methylglyoxal (R02530, EC 4.4.1.5). Catalysed by lactoylglutathione lyase: SS1G_09515.
  N-Trimethyl-2-aminoethylphosphonate <=> CMP-N-trimethyl-2-aminoethylphosphonate. CTP + N-Trimethyl-2-aminoethylphosphonate <=> Diphosphate + CMP-N-trimethyl-2-aminoethylphosphonate (R02590, EC 2.7.7.15). Catalysed by choline-phosphate cytidylyltransferase: SS1G_08166.
  beta-D-Fructose 6-phosphate <=> alpha-D-Glucose 6-phosphate. alpha-D-Glucose 6-phosphate <=> beta-D-Fructose 6-phosphate (R02740, EC 5.3.1.9). Catalysed by glucose-6-phosphate isomerase: SS1G_14456.
  2-Deoxy-D-ribose 5-phosphate <=> Deoxyribose. 2-Deoxy-D-ribose 5-phosphate + ADP <=> Deoxyribose + ATP (R02750, EC 2.7.1.15). Catalysed by ribokinase: SS1G_03789.
  3-Oxoacyl-[acyl-carrier protein] <=> (3R)-3-Hydroxyacyl-[acyl-carrier protein]. (3R)-3-Hydroxyacyl-[acyl-carrier protein] + NADP+ <=> 3-Oxoacyl-[acyl-carrier protein] + NADPH + H+ (R02767, EC 1.1.1.100). Catalysed by 3-oxoacyl-[acyl-carrier protein] reductase: SS1G_06806, SS1G_12245, SS1G_13315.

This pathway is Metabolic pathways - Sclerotinia sclerotiorum.
KEGG pathway ssl01100
